One subsystem of Stanieria-Cyanosphaera (paromita98/RECONSTRUCTION-OF-GENOME-SCALE-METABOLIC-MODEL), a genome-scale metabolic model of Stanieria cyanosphaera: 6 reactions and 3 genes.

1. N2-Acetyl-L-ornithine amidohydrolase, EC 3.5.1.16
   H2O + N-Acetylornithine <-> Acetate + Ornithine  (cytosol)
   KEGG R00669; MetaNetX MNXR95377

2. N-acetyl-L-citrulline amidohydrolase, EC 3.5.1.16
   H2O + N-Acetyl-L-citrulline <-> Acetate + Citrulline  (cytosol)

3. N2-Acetyl-L-ornithine:2-oxoglutarate aminotransferase, EC 2.6.1.11, 2.6.1.69
   2-Oxoglutarate + N-Acetylornithine <-> L-Glutamate + 2-Acetamido-5-oxopentanoate  (cytosol)
   KEGG R02283; MetaNetX MNXR95388

4. Acetyl-CoA:L-glutamate N-acetyltransferase, EC 2.3.1.1
   L-Glutamate + Acetyl-CoA -> H+ + CoA + N-Acetyl-L-glutamate  (cytosol)
   Genes: NC_019748_1_1219118_1220344
   KEGG R00259; MetaNetX MNXR95259

5. ATP:N-acetyl-L-glutamate 5-phosphotransferase, EC 2.7.2.8
   ATP + N-Acetyl-L-glutamate <-> ADP + n-acetylglutamyl-phosphate  (cytosol)
   Genes: NC_019748_1_386318_385482
   KEGG R02649; MetaNetX MNXR95256

6. N-acetyl-L-glutamate-5-semialdehyde:NADP+ 5-oxidoreductase (phosphrylating), EC 1.2.1.38
   Phosphate + NADP + 2-Acetamido-5-oxopentanoate <-> H+ + NADPH + n-acetylglutamyl-phosphate  (cytosol)
   Genes: NC_019748_1_1021747_1020710
   KEGG R03443; MetaNetX MNXR95530

Genes: NC_019748_1_1219118_1220344, NC_019748_1_386318_385482, NC_019748_1_1021747_1020710

Subsystem: L-ornithine biosynthesis I